One subsystem of Mergem of draft translated to metanetx (mergem v1.1.0) (natJimenez/eukaryo_methods), a genome-scale metabolic model of an organism or community that the file does not name: 4 reactions and 14 genes.
The model file names no subsystems; reactions are grouped by the subsystem or pathway that their identifiers have in BiGG, VMH, KEGG or MetaCyc, so a group may be only a fragment of its pathway.

1. (3R)-hydroxydihomo γ-linolenoyl-CoA reductase
   (3R)-hydroxydihomo γ-linolenoyl-CoA + NAD(P)+ → 3-oxodihomo γ-linolenoyl-CoA + NAD(P)H + H+  (cytosol)
   Genes: gp_EGV__NINE____FOUR____ONE____TWO____FIVE______FOUR____SIX______ONE__ or gp_EGW__ONE____THREE____ONE____ONE____FOUR______FOUR____SIX______ONE__

2. RXN-12969
   (3R)-hydroxydihomo γ-linolenoyl-CoA → (2E,8Z,11Z,14Z)-icosatetraenoyl-CoA + H2O  (cytosol)
   Genes: gp_EGW__ONE____ZERO____NINE____SEVEN____FOUR______FOUR____SIX______ONE__ or gp_EGV__NINE____FIVE____EIGHT____EIGHT____SEVEN______FOUR____SIX______ONE__ or gp_EGW__ZERO____TWO____ZERO____FIVE____THREE______FOUR____SIX______ONE__ or gp_EGV__NINE____SIX____FOUR____ONE____ZERO______FOUR____SIX______ONE__

3. RXN-12971
   (2E,8Z,11Z,14Z)-icosatetraenoyl-CoA + NADH + H+ → dihomo γ-linolenoyl-CoA + NAD+  (cytosol)
   Genes: gp_EGW__ZERO____SIX____EIGHT____ONE____ZERO______FOUR____SIX______ONE__ or gp_EGW__ZERO____THREE____TWO____NINE____SEVEN______FOUR____SIX______ONE__ or gp_EGW__ZERO____ZERO____SIX____FIVE____EIGHT______FOUR____SIX______ONE__ or gp_EGV__NINE____FOUR____FOUR____ONE____TWO______FOUR____SIX______ONE__

4. icosatrienoyl-CoA 5-desaturase
   dihomo γ-linolenoyl-CoA + oxygen + 2 a ferrocytochrome b5 + 2 H+ → arachidonoyl-CoA + 2 H2O + 2 a ferricytochrome b5  (cytosol)
   Genes: gp_EGW__ONE____TWO____NINE____THREE____SEVEN______FOUR____SIX______ONE__ or gp_EGW__ONE____ONE____SEVEN____FIVE____TWO______FOUR____SIX______ONE__ or gp_EGW__ZERO____ONE____FIVE____TWO____NINE______FOUR____SIX______ONE__ or gp_EGW__ONE____FOUR____FOUR____ZERO____THREE______FOUR____SIX______ONE__

Genes: gp_EGV__NINE____FOUR____ONE____TWO____FIVE______FOUR____SIX______ONE__, gp_EGW__ONE____THREE____ONE____ONE____FOUR______FOUR____SIX______ONE__, gp_EGW__ONE____ZERO____NINE____SEVEN____FOUR______FOUR____SIX______ONE__, gp_EGV__NINE____FIVE____EIGHT____EIGHT____SEVEN______FOUR____SIX______ONE__, gp_EGW__ZERO____TWO____ZERO____FIVE____THREE______FOUR____SIX______ONE__, gp_EGV__NINE____SIX____FOUR____ONE____ZERO______FOUR____SIX______ONE__, gp_EGW__ZERO____SIX____EIGHT____ONE____ZERO______FOUR____SIX______ONE__, gp_EGW__ZERO____THREE____TWO____NINE____SEVEN______FOUR____SIX______ONE__, gp_EGW__ZERO____ZERO____SIX____FIVE____EIGHT______FOUR____SIX______ONE__, gp_EGV__NINE____FOUR____FOUR____ONE____TWO______FOUR____SIX______ONE__, gp_EGW__ONE____TWO____NINE____THREE____SEVEN______FOUR____SIX______ONE__, gp_EGW__ONE____ONE____SEVEN____FIVE____TWO______FOUR____SIX______ONE__, gp_EGW__ZERO____ONE____FIVE____TWO____NINE______FOUR____SIX______ONE__, gp_EGW__ONE____FOUR____FOUR____ZERO____THREE______FOUR____SIX______ONE__

Subsystem: arachidonate biosynthesis III (6-desaturase, mammals)